One subsystem of Gut microbiome atlas model msp_0999, a genome-scale metabolic model of Collinsella stercoris (metagenomic species pangenome msp_0999): 12 reactions.
The model file names no subsystems; reactions are grouped by the subsystem or pathway that their identifiers have in BiGG, VMH, KEGG or MetaCyc, so a group may be only a fragment of its pathway.

1. Hexosaminidase, EC 3.2.1.52
   H2O + Chitobiose → 2 N-Acetyl-D-glucosamine  (cytosol)

2. D-Glucosamine 1-phosphate 1,6-phosphomutase, EC 5.4.2.10, 5.4.2.2
   D-Glucosamine1-phosphate ⇌ D-Glucosamine phosphate  (cytosol)

3. D-Glucosamine-6-phosphate ketol-isomerase(deaminating), EC 3.5.99.6
   H2O + D-Glucosamine phosphate ⇌ NH3 + D-fructose-6-phosphate  (cytosol)

4. Acetyl-CoA:D-glucosamine-1-phosphate N-acetyltransferase, EC 2.3.1.157, 2.3.1.4
   Acetyl-CoA + D-Glucosamine1-phosphate → CoA + H+ + N-Acetyl-D-glucosamine1-phosphate  (cytosol)

5. UTP:N-acetyl-alpha-D-glucosamine-1-phosphate uridylyltransferase, EC 2.7.7.23
   UTP + N-Acetyl-D-glucosamine1-phosphate ⇌ PPi + UDP-N-acetylglucosamine  (cytosol)

6. Phosphoenolpyruvate:UDP-N-acetyl-D-glucosamine, EC 2.5.1.7
   UDP-N-acetylglucosamine + Phosphoenolpyruvate ⇌ Phosphate + H+ + UDP-N-acetylglucosamine enolpyruvate  (cytosol)

7. UDP-N-acetylmuramate:NADP+ oxidoreductase, EC 1.1.1.158
   NADH + H+ + UDP-N-acetylglucosamine enolpyruvate → NAD + UDP-MurNAc  (cytosol)

8. UDP-N-acetylmuramate:NADP+ oxidoreductase, EC 1.1.1.158
   NADPH + H+ + UDP-N-acetylglucosamine enolpyruvate → NADP + UDP-MurNAc  (cytosol)

9. rxn04703, EC 1.1.1.-
   H2O + 2 NAD + UDP-N-acetyl-D-galactosamine → 2 NADH + 3 H+ + UDP-N-acetyl-D-galactosaminuronic acid  (cytosol)

10. N-acetylmuramate 6-phosphate hydrolase, EC 4.2.1.126
   H2O + MurNAc 6-phosphate → D-Lactate + N-Acetyl-D-glucosamine 6-phosphate  (cytosol)

11. N-Acetyl-D-glucosamine-6-phosphate amidohydrolase, EC 3.5.1.25
   H2O + N-Acetyl-D-glucosamine 6-phosphate → Acetate + D-Glucosamine phosphate  (cytosol)

12. N-Acetyl-D-glucosamine 6-phosphate 2-epimerase, EC 5.1.3.9
   N-Acetyl-D-glucosamine 6-phosphate ⇌ N-Acetylmannosamine 6-phosphate  (cytosol)

Subsystem: Amino sugar and nucleotide sugar metabolism